AGORA2 Shigella flexneri K 315: Vitamin B12 metabolism
Organism: Shigella flexneri K 315
16 reactions and 10 genes.

1. adenosylcobinamide-phosphate synthase (ADCPS1), EC 6.3.1.10
   adenosyl-cobyric acid + 1-Aminopropan-2-ol + ATP -> Adenosyl cobinamide + ADP + H+ + phosphate  (cytosol)
   Genes: 766150.3.1129.peg
   MetaNetX MNXR81553

2. Adenosyl cobinamide kinase (ADOCBIK), EC 2.7.1.156
   Adenosyl cobinamide + ATP -> Adenosyl cobinamide phosphate + ADP + H+  (cytosol)
   Genes: BE26_RS11475
   MetaNetX MNXR81559

3. Adenosyl cobinamide phosphate guanyltransferase (ACBIPGT), EC 2.7.1.156
   Adenosyl cobinamide phosphate + GTP + H+ -> Adenosine-GDP-cobinamide + Diphosphate  (cytosol)
   Genes: 766150.3.2232_35.peg
   MetaNetX MNXR356

4. Adenosylcobalamin 5-phosphate synthase (ADOCBLS), EC 3.1.3.73
   Adenosine-GDP-cobinamide + N1-(alpha-D-ribosyl)-5,6-dimethylbenzimidazole -> Adenosylcobalamin + GMP + H+  (cytosol)
   Genes: 766150.3.2231_37.peg
   MetaNetX MNXR81563

5. cob(I)alamin adenosyltransferase (CBLAT), EC 2.5.1.17
   ATP + Cob(I)alamin + H+ <-> Adenosylcobalamin + triphosphate(5-)  (cytosol)
   MetaNetX MNXR81874

6. Cobinamide adenyltransferase (CBIAT), EC 2.5.1.17
   ATP + Cobinamide + H+ <-> Adenosyl cobinamide + triphosphate(5-)  (cytosol)
   Genes: BE26_RS06920
   MetaNetX MNXR81868

7. Adenosyl cobinamide kinase (GTP) (ADOCBIK2), EC 2.7.1.156
   Adenosyl cobinamide + GTP -> Adenosyl cobinamide phosphate + GDP + H+  (cytosol)
   Genes: BE26_RS11475
   MetaNetX MNXR85460

8. adenosylcobinamide-phosphate synthase (ADCPS2), EC 6.3.1.10
   adenosyl-cobyric acid + D-1-Aminopropan-2-ol O-phosphate + ATP -> Adenosyl cobinamide phosphate + ADP + H+ + phosphate  (cytosol)
   Genes: 766150.3.1129.peg
   MetaNetX MNXR469

9. Oxygen Independent coproporphyrinogen-III oxidase (CPPPGO2), EC 1.3.99.22
   2 S-Adenosyl-L-methionine + Coproporphyrinogen III -> 2 CO2 + 2 5-Deoxyadenosine + 2 L-methionine + Protoporphyrinogen IX  (cytosol)
   Genes: BE26_RS20645
   MetaNetX MNXR1273

10. protoporphyrinogen oxidase (anaerobic) (PPPGO3), EC 1.3.3.4
   3 Fumarate + Protoporphyrinogen IX -> Protoporphyrin + 3 Succinate  (cytosol)
   Genes: BE26_RS20745
   MetaNetX MNXR69778

11. cob(I)yrinic acid a,c-diamide adenosyltransferase (CYRDAAT), EC 2.5.1.17
   ATP + Cob(I)yrinate a,c diamide + H+ -> Adenosyl cobyrinate diamide + triphosphate(5-)  (cytosol)
   Genes: 766150.3.1336_29.peg
   MetaNetX MNXR82082

12. alpha-ribazole 5-phosphate phosphatase (RZ5PP), EC 3.1.3.-
   N1-(5-Phospho-alpha-D-ribosyl)-5,6-dimethylbenzimidazole + H2O -> phosphate + N1-(alpha-D-ribosyl)-5,6-dimethylbenzimidazole  (cytosol)
   MetaNetX MNXR4671

13. S adenosyl L methionine uroporphyrinogen III C methyltransferase (UPP3MT3)
   S-Adenosyl-L-methionine + Uroporphyrinogen III <-> S-Adenosyl-L-homocysteine + H+ + Precorrin 1  (cytosol)
   Genes: BE26_RS23600
   MetaNetX MNXR5475

14. S adenosyl L methionine precorrin 1 C methyltransferase (P1CM)
   S-Adenosyl-L-methionine + Precorrin 1 <-> S-Adenosyl-L-homocysteine + dihydrosirohydrochlorin  (cytosol)
   Genes: BE26_RS23600
   MetaNetX MNXR6043

15. sirohydrochlorin dehydrogenase (NAD) (SHCHD2), EC 1.3.1.76, 2.1.1.107
   dihydrosirohydrochlorin + NAD+ -> H+ + NADH + sirohydrochlorin  (cytosol)
   Genes: 766150.3.4579_1_2.peg or 766150.3.4579_1_2.peg
   MetaNetX MNXR69898

16. sirohydrochlorin ferrochelatase (SHCHF), EC 2.1.1.107, 1.3.1.76, 4.99.1.4
   Fe2+ + sirohydrochlorin -> 3 H+ + Siroheme  (cytosol)
   Genes: BE26_RS23600
   MetaNetX MNXR69900

Genes: 766150.3.2232_35.peg, 766150.3.1129.peg, BE26_RS11475, 766150.3.2231_37.peg, BE26_RS06920, BE26_RS20645, 766150.3.1336_29.peg, BE26_RS23600, BE26_RS20745, 766150.3.4579_1_2.peg